AGORA2 Staphylococcus warneri SG1: Nucleotide interconversion
Organism: Staphylococcus warneri SG1
74 reactions and 40 genes.

1. 2,3-Cyclic UMP 3-nucleotidohydrolase, EC 3.1.4.16
   2,3-cyclic UMP(1-) + H2O → 3-UMP(2-) + H+  (cytosol)
   Genes: g.31042.CDS.1710 or g.31042.CDS.604
   MetaNetX MNXR34

2. 2,3-Cyclic CMP 3-nucleotidohydrolase, EC 3.1.4.16
   2,3-Cyclic CMP + H2O → 3-cmp + H+  (cytosol)
   Genes: g.31042.CDS.604 or g.31042.CDS.1710
   MetaNetX MNXR35

3. 2,3-Cyclic AMP 3-nucleotidohydrolase, EC 3.1.4.16
   2,3-Cyclic AMP + H2O → 3-AMP(2-) + H+  (cytosol)
   Genes: g.31042.CDS.1710 or g.31042.CDS.604
   MetaNetX MNXR36

4. 2,3-Cyclic GMP 3-nucleotidohydrolase, EC 3.1.4.16
   2,3-Cyclic GMP + H2O → 3-GMP + H+  (cytosol)
   Genes: g.31042.CDS.1710 or g.31042.CDS.604
   MetaNetX MNXR37

5. deoxycytidine kinase, EC 2.7.1.74
   ATP + Deoxycytidine ⇌ ADP + dCMP + H+  (cytosol)

6. Cytidylate Kinase (dCMP), EC 2.7.4.13, 2.7.4.14, 2.7.4.25
   ATP + dCMP ⇌ ADP + dCDP  (cytosol)
   Genes: g.31042.CDS.1527
   Rhea 25097; KEGG R01665; MetaNetX MNXR97053

7. adenylate kinase (dCTP)
   AMP + dCTP ⇌ ADP + dCDP  (cytosol)
   Genes: 1194526.3.683_17.peg

8. Nucleoside-Diphosphate Kinase (ATP:dCDP), EC 2.7.4.6
   ATP + dCDP ⇌ ADP + dCTP  (cytosol)
   Genes: g.31042.CDS.1210
   Rhea 27681; KEGG R02326; MetaNetX MNXR101939

9. Adenylate Kinase, EC 2.7.4.3
   AMP + ATP ⇌ 2 ADP  (cytosol)
   Genes: 1194526.3.683_17.peg
   Rhea 12976; KEGG R00127; MetaNetX MNXR95450

10. Adentylate Kinase (GTP), EC 2.7.4.10, 2.7.4.4
   AMP + GTP ⇌ ADP + GDP  (cytosol)
   Genes: 1194526.3.683_17.peg
   MetaNetX MNXR95452

11. Adenylate Cyclase, EC 4.6.1.1
   ATP → 3,5-cyclic AMP(1-) + Diphosphate  (cytosol)
   Genes: g.31042.CDS.1035 or g.31042.CDS.1035
   Rhea 15392; KEGG R00089; MetaNetX MNXR95444

12. ADPribose Diphosphatase, EC 3.6.1.13
   ADPribose + H2O → AMP + 2 H+ + alpha-D-Ribose 5-phosphate  (cytosol)
   Genes: g.31042.CDS.1681
   MetaNetX MNXR95480

13. Adenylyl-Selenate Kinase, EC 2.7.1.25
   Adenylylselenate + ATP → 3-Phosphoadenylylselenate + ADP + H+  (cytosol)
   Genes: 1194526.3.peg.267
   MetaNetX MNXR68294

14. 3, 5-Bisphosphate Nucleotidase, EC 3.1.3.7, 3.1.3.97
   H2O + adenosine 3,5-bismonophosphate(4-) → AMP + phosphate  (cytosol)
   Rhea 10043; KEGG R00188; MetaNetX MNXR96321

15. ATPcytidine 5-Phosphotransferase, EC 2.7.1.213, 2.7.1.48
   ATP + Cytidine → ADP + CMP + H+  (cytosol)
   Genes: g.31042.CDS.1450
   Rhea 24677; KEGG R00513; MetaNetX MNXR97041

16. cytidine kinase (GTP), EC 2.7.1.213, 2.7.1.48
   Cytidine + GTP → CMP + GDP + H+  (cytosol)
   Genes: g.31042.CDS.1450
   Rhea 28165; KEGG R00517; MetaNetX MNXR97042

17. Cytidylate Kinase (CMP), EC 2.7.4.14, 2.7.4.25
   ATP + CMP ⇌ ADP + CDP  (cytosol)
   Genes: g.31042.CDS.1527
   Rhea 11603; KEGG R00512; MetaNetX MNXR97047

18. adenylate kinase (CTP)
   AMP + CTP ⇌ ADP + CDP  (cytosol)
   Genes: 1194526.3.683_17.peg

19. Nucleoside-Diphosphate Kinase (ATP:CDP), EC 2.7.4.6
   ATP + CDP ⇌ ADP + CTP  (cytosol)
   Genes: g.31042.CDS.1210
   Rhea 25240; KEGG R00570; MetaNetX MNXR101936

20. ribonucleoside-triphosphate reductase (CTP), EC 1.17.4.2
   CTP + Reduced thioredoxin → dCTP + H2O + Oxidized thioredoxin  (cytosol)
   Genes: g.31042.CDS.245
   KEGG R02022; MetaNetX MNXR104076

21. Ribonucleoside-Diphosphate Reductase (CDP), EC 1.17.4.1
   CDP + Reduced thioredoxin → dCDP + H2O + Oxidized thioredoxin  (cytosol)
   Genes: g.31042.CDS.1214 and g.31042.CDS.1649 and g.31042.CDS.1512
   KEGG R02024; MetaNetX MNXR104064

22. Deoxyuridine Kinase (ATP:Deoxyuridine), EC 2.7.1.145, 2.7.1.21
   ATP + Deoxyuridine → ADP + dUMP + H+  (cytosol)
   Genes: g.31042.CDS.166
   Rhea 28209; KEGG R02099; MetaNetX MNXR97817

23. Thymidylate Synthase, EC 2.1.1.45
   dUMP + 5,10-Methylenetetrahydrofolate → 7,8-Dihydrofolate + dTMP  (cytosol)
   Genes: 1194526.3.1294_20.peg
   KEGG R02101; MetaNetX MNXR104889

24. DTMP Kinase, EC 2.7.4.12, 2.7.4.13, 2.7.4.9
   ATP + dTMP → ADP + dTDP  (cytosol)
   Genes: g.31042.CDS.1978
   Rhea 13520; KEGG R02094; MetaNetX MNXR97804

25. adenylate kinase (dTTP)
   AMP + dTTP ⇌ ADP + dTDP  (cytosol)
   Genes: 1194526.3.683_17.peg

26. Nucleoside-Diphosphate Kinase (ATP:dTDP), EC 2.7.4.6
   ATP + dTDP ⇌ ADP + dTTP  (cytosol)
   Genes: g.31042.CDS.1210
   Rhea 27685; KEGG R02093; MetaNetX MNXR101937

27. ATP:dUMP Phosphotransferase, EC 3.2.1.18
   ATP + dUMP ⇌ ADP + dUDP  (cytosol)
   Genes: g.31042.CDS.1022 or g.31042.CDS.1656
   MetaNetX MNXR70065

28. adenylate kinase (dUTP)
   AMP + dUTP ⇌ ADP + dUDP  (cytosol)
   Genes: 1194526.3.683_17.peg

29. Nucleoside-Diphosphate Kinase (ATP:dUDP), EC 2.7.4.6
   ATP + dUDP ⇌ ADP + dUTP  (cytosol)
   Genes: g.31042.CDS.1210
   Rhea 28585; KEGG R02331; MetaNetX MNXR101938

30. Deoxyuridine Phosphorylase, EC 2.4.2.1, 2.4.2.2, 2.4.2.3, 2.4.2.4
   Deoxyuridine + phosphate ⇌ 2-Deoxy-D-ribose 1-phosphate + uracil  (cytosol)
   Genes: g.31042.CDS.354 or g.31042.CDS.99
   Rhea 22827; KEGG R02484; MetaNetX MNXR97818

31. Inosine hydrolase, EC 3.2.2.8
   H2O + Inosine → Hypoxanthine + D-ribose  (cytosol)
   Genes: g.31042.CDS.203 or g.31042.CDS.1808
   MetaNetX MNXR69281

32. Nucleoside-Diphosphate Kinase (ATP:GDP), EC 2.7.4.6
   ATP + GDP ⇌ ADP + GTP  (cytosol)
   Genes: g.31042.CDS.1210
   Rhea 27689; KEGG R00330; MetaNetX MNXR96119

33. Nucleoside-Diphosphate Kinase (ATP:UDP), EC 2.7.4.6
   ATP + UDP ⇌ ADP + UTP  (cytosol)
   Genes: 1194526.3.1261_16.peg
   Rhea 25101; KEGG R00156; MetaNetX MNXR101935

34. CTP Synthase (NH3), EC 6.3.4.2
   ATP + Ammonium + UTP → ADP + CTP + 2 H+ + phosphate  (cytosol)
   Genes: g.31042.CDS.731 or g.31042.CDS.1050
   Rhea 16600; KEGG R00571; MetaNetX MNXR96944

35. UTPcytidine 5-phosphotransferase, EC 2.7.1.48
   Cytidine + UTP → CMP + H+ + UDP  (cytosol)
   Genes: g.31042.CDS.1450
   MetaNetX MNXR73672

36. ribonucleoside-triphosphate reductase (UTP), EC 1.17.4.2
   Reduced thioredoxin + UTP → dUTP + H2O + Oxidized thioredoxin  (cytosol)
   Genes: g.31042.CDS.245
   KEGG R02023; MetaNetX MNXR104079

37. Uridine triphosphate:AMP phosphotransferase, EC 2.7.4.10
   AMP + UTP ⇌ ADP + UDP  (cytosol)
   Genes: 1194526.3.683_17.peg
   MetaNetX MNXR73615

38. 5-Nucleotidase (AMP), EC 3.1.3.5
   AMP + H2O → Adenosine + phosphate  (cytosol)
   Genes: g.31042.CDS.2370 or g.31042.CDS.2432
   Rhea 29378; KEGG R00183; MetaNetX MNXR102037

39. Adenosine Kinase, EC 2.7.1.20, 2.7.1.74
   Adenosine + ATP → ADP + AMP + H+  (cytosol)
   Genes: g.31042.CDS.1462
   Rhea 20827; KEGG R00185; MetaNetX MNXR95456

40. Purine-Nucleoside Phosphorylase (Adenosine), EC 2.4.2.1
   Adenosine + phosphate ⇌ Adenine + alpha-D-Ribose 1-phosphate  (cytosol)
   Genes: g.31042.CDS.354
   Rhea 27645; KEGG R01561; MetaNetX MNXR103343

41. Purine-Nucleoside Phosphorylase (Xanthosine), EC 2.4.2.-, 2.4.2.1
   phosphate + xanthosine ⇌ alpha-D-Ribose 1-phosphate + Xanthine  (cytosol)
   Genes: g.31042.CDS.354
   Rhea 27641; KEGG R02297; MetaNetX MNXR103349

42. Ribonucleoside-Diphosphate Reductase (ADP), EC 1.17.4.1
   ADP + Reduced thioredoxin → dADP + H2O + Oxidized thioredoxin  (cytosol)
   Genes: g.31042.CDS.1649 and g.31042.CDS.1512 and g.31042.CDS.1214
   KEGG R02017; MetaNetX MNXR104060

43. adenylate kinase (dATP)
   AMP + dATP ⇌ ADP + dADP  (cytosol)
   Genes: 1194526.3.683_17.peg

44. guanylate kinase (GMPdATP), EC 2.7.4.8
   dATP + GMP ⇌ dADP + GDP  (cytosol)
   Genes: g.31042.CDS.1656
   MetaNetX MNXR69139

45. Nucleoside-Diphosphate Kinase (ATP:dADP), EC 2.7.4.6
   ATP + dADP ⇌ ADP + dATP  (cytosol)
   Genes: g.31042.CDS.1210
   Rhea 27677; KEGG R01137; MetaNetX MNXR101940

46. ATP:AMP Phosphotransferase Ec:2.7.4.11
   ATP + dAMP(2-) ⇌ ADP + dADP  (cytosol)
   Genes: g.31042.CDS.511
   MetaNetX MNXR68634

47. Ribonucleoside-Diphosphate Reductase (GDP), EC 1.17.4.1
   GDP + Reduced thioredoxin → dGDP + H2O + Oxidized thioredoxin  (cytosol)
   Genes: g.31042.CDS.1214 and g.31042.CDS.1649 and g.31042.CDS.1512
   KEGG R02019; MetaNetX MNXR104062

48. adenylate kinase (dGTP)
   AMP + dGTP ⇌ ADP + dGDP  (cytosol)
   Genes: 1194526.3.683_17.peg

49. Deoxyguanylate Kinase (dGMP:ATP), EC 2.7.4.12, 2.7.4.13, 2.7.4.8
   ATP + dGMP ⇌ ADP + dGDP  (cytosol)
   Genes: g.31042.CDS.1656 or g.31042.CDS.1656
   Rhea 12700; KEGG R02090; MetaNetX MNXR97320

50. Nucleoside-Diphosphate Kinase (ATP:dGDP), EC 2.7.4.6
   ATP + dGDP ⇌ ADP + dGTP  (cytosol)
   Genes: g.31042.CDS.1210
   Rhea 27693; KEGG R01857; MetaNetX MNXR96118

51. Nucleoside triphosphate tripolyhydrolase, EC 3.1.5.1
   dGTP + H2O → Deoxyguanosine + triphosphate(5-)  (cytosol)
   Genes: g.31042.CDS.2078
   MetaNetX MNXR69563

52. ATP:Deoxyguanosine 5-Phosphotransferase, EC 2.7.1.113
   ATP + Deoxyguanosine → ADP + dGMP + H+  (cytosol)
   Genes: ((g.31042.CDS.2064 or g.31042.CDS.1984) and (g.31042.CDS.1984 or g.31042.CDS.2064)) or (g.31042.CDS.1984 or g.31042.CDS.2064)
   MetaNetX MNXR1527

53. 5-Nucleotidase (dGMP), EC 3.1.3.5, 3.1.3.89
   dGMP + H2O → Deoxyguanosine + phosphate  (cytosol)
   Genes: g.31042.CDS.2370 or g.31042.CDS.2432
   Rhea 29382; KEGG R01968; MetaNetX MNXR102038

54. adenylate kinase (Inorganic triphosphate), EC 2.7.4.3
   AMP + triphosphate(5-) ⇌ ADP + Diphosphate  (cytosol)
   Genes: g.31042.CDS.511
   MetaNetX MNXR480

55. Ribonucleoside-Diphosphate Reductase (UDP), EC 1.17.4.1
   Reduced thioredoxin + UDP → dUDP + H2O + Oxidized thioredoxin  (cytosol)
   Genes: g.31042.CDS.1649 and g.31042.CDS.1512 and g.31042.CDS.1214
   KEGG R02018; MetaNetX MNXR104066

56. ribonucleoside-triphosphate reductase (ATP), EC 1.17.4.2
   ATP + Reduced thioredoxin → dATP + H2O + Oxidized thioredoxin  (cytosol)
   Genes: g.31042.CDS.245
   KEGG R02014; MetaNetX MNXR104070

57. ribonucleoside-triphosphate reductase (GTP), EC 1.17.4.2
   GTP + Reduced thioredoxin → dGTP + H2O + Oxidized thioredoxin  (cytosol)
   Genes: g.31042.CDS.245
   KEGG R02020; MetaNetX MNXR104073

58. Sulfate Adenylyltransferase, EC 2.7.7.4
   ATP + H+ + sulfate → 5-adenylyl sulfate(2-) + Diphosphate  (cytosol)
   Genes: 1194526.3.392_11.peg or 1194526.3.394_4.peg
   KEGG R00529; MetaNetX MNXR104240

59. Adenylyl-Sulfate Kinase, EC 2.7.1.25
   5-adenylyl sulfate(2-) + ATP → ADP + H+ + Phosphoadenosine phosphosulfate  (cytosol)
   Genes: 1194526.3.267.peg
   Rhea 24155; KEGG R00509; MetaNetX MNXR95159

60. Thymidine Kinase (ATP:Thymidine), EC 2.7.1.145, 2.7.1.21
   ATP + Thymidine → ADP + dTMP + H+  (cytosol)
   Genes: g.31042.CDS.166
   KEGG R01567; MetaNetX MNXR104885

61. UMP Kinase, EC 2.7.4.14, 2.7.4.22, 2.7.4.4
   ATP + UMP ⇌ ADP + UDP  (cytosol)
   Genes: 1194526.3.peg.1460
   KEGG R00158; MetaNetX MNXR105118

62. Adenylosuccinate Synthase, EC 6.3.4.4
   L-aspartate + GTP + IMP → N6-(1,2-Dicarboxyethyl)-AMP + GDP + 2 H+ + phosphate  (cytosol)
   Genes: 1194526.3.17.peg
   Rhea 15756; KEGG R01135; MetaNetX MNXR95495

63. ITPcytidine 5-phosphotransferase, EC 2.7.4.14
   Cytidine + ITP(3-) → CMP + H+ + IDP(3-)  (cytosol)
   Genes: g.31042.CDS.1527
   MetaNetX MNXR73711

64. Nucleoside-Diphosphate Kinase (ATP:IDP), EC 2.7.4.6
   ATP + IDP(3-) ⇌ ADP + ITP(3-)  (cytosol)
   Genes: g.31042.CDS.1210
   Rhea 30350; KEGG R00722; MetaNetX MNXR101941

65. Deoxyadenosine Kinase, EC 2.7.1.145, 2.7.1.74, 2.7.1.76
   ATP + 2-deoxyadenosine → ADP + dAMP(2-) + H+  (cytosol)
   Genes: (g.31042.CDS.1984 or g.31042.CDS.2064) and (g.31042.CDS.2064 or g.31042.CDS.1984)
   Rhea 23455; KEGG R02089; MetaNetX MNXR97079

66. 5-Nucleotidase (dAMP), EC 3.1.3.5, 3.1.3.89
   dAMP(2-) + H2O → 2-deoxyadenosine + phosphate  (cytosol)
   Genes: g.31042.CDS.2370 or g.31042.CDS.2432
   Rhea 29374; KEGG R02088; MetaNetX MNXR102036

67. Guanylate Kinase (GMP:ATP), EC 2.7.4.8
   ATP + GMP ⇌ ADP + GDP  (cytosol)
   Genes: g.31042.CDS.1656 or g.31042.CDS.1656
   Rhea 20783; KEGG R00332; MetaNetX MNXR100144

68. GMP Reductase, EC 1.7.1.7
   GMP + 2 H+ + NADPH → IMP + NADP+ + Ammonium  (cytosol)
   Genes: 1194526.3.1383.peg
   Rhea 17188; KEGG R01134; MetaNetX MNXR100382

69. IMP Dehydrogenase, EC 1.1.1.205
   H2O + IMP + NAD+ → H+ + NADH + Xanthosine 5-phosphate  (cytosol)
   Genes: 1194526.3.2230_19.peg
   Rhea 11711; KEGG R01130; MetaNetX MNXR100830

70. GMP Synthase, EC 6.3.5.2
   ATP + L-glutamine + H2O + Xanthosine 5-phosphate → AMP + L-glutamate + GMP + 2 H+ + Diphosphate  (cytosol)
   Genes: 1194526.3.2231_17.peg
   Rhea 11683; KEGG R01231; MetaNetX MNXR100384

71. 5-Nucleotidase (GMP), EC 3.1.3.5
   GMP + H2O → Guanosine + phosphate  (cytosol)
   Genes: g.31042.CDS.2370 or g.31042.CDS.2432
   Rhea 27717; KEGG R01227; MetaNetX MNXR100381

72. Guanosine ribohydrolase, EC 3.2.2.1
   Guanosine + H2O → Guanine + D-ribose  (cytosol)
   Genes: g.31042.CDS.1808 or g.31042.CDS.203
   MetaNetX MNXR69180

73. 5-Nucleotidase (XMP), EC 3.1.3.5
   H2O + Xanthosine 5-phosphate → phosphate + xanthosine  (cytosol)
   Genes: g.31042.CDS.2370 or g.31042.CDS.2432
   Rhea 28533; KEGG R02719; MetaNetX MNXR102029

74. Xanthosine hydrolase, EC 3.2.2.8
   H2O + xanthosine → D-ribose + Xanthine  (cytosol)
   Genes: g.31042.CDS.203 or g.31042.CDS.1808
   MetaNetX MNXR70077

Genes: g.31042.CDS.1710, g.31042.CDS.604, 1194526.3.683_17.peg, g.31042.CDS.511, g.31042.CDS.1035, g.31042.CDS.1462, g.31042.CDS.1681, 1194526.3.peg.267, 1194526.3.267.peg, 1194526.3.17.peg, g.31042.CDS.731, g.31042.CDS.1050, g.31042.CDS.1450, g.31042.CDS.1527, g.31042.CDS.1984, g.31042.CDS.2064, g.31042.CDS.1656, g.31042.CDS.1978, g.31042.CDS.166, g.31042.CDS.354, g.31042.CDS.99, 1194526.3.1383.peg, 1194526.3.2231_17.peg, g.31042.CDS.1808, g.31042.CDS.203, 1194526.3.2230_19.peg, g.31042.CDS.1210, 1194526.3.1261_16.peg, g.31042.CDS.2370, g.31042.CDS.2432, g.31042.CDS.2078, g.31042.CDS.1649, g.31042.CDS.1512, g.31042.CDS.1214, g.31042.CDS.245, 1194526.3.392_11.peg, 1194526.3.394_4.peg, 1194526.3.1294_20.peg, 1194526.3.peg.1460, g.31042.CDS.1022